R_gnavus (DriesClose/Validation-PaRMMoSaHN): noradrenaline and adrenaline degradation
Organism: an organism or community that the file does not name
60 reactions and 10 genes.

1. 2,5-dioxopentanoate:NADP+ 5-oxidoreductase, EC 1.2.1.3, 1.1.1.70
   H2O + NADP + 2,5-Dioxopentanoate ⇌ 2 H+ + 2-Oxoglutarate + NADPH  (cytosol)
   Genes: BPNJPA_14555

2. Ethanol:NAD+ oxidoreductase, EC 1.1.1.1
   NAD + Ethanol ⇌ H+ + NADH + Acetaldehyde  (cytosol)
   Genes: BPNJPA_00800

3. Acetaldehyde:NAD+ oxidoreductase, EC 1.2.1.3, 1.1.1.70
   H2O + NAD + Acetaldehyde → 2 H+ + NADH + Acetate  (cytosol)
   Genes: BPNJPA_14555

4. aldehyde dehydrogenase, putative / antiquitin, putative, EC 1.2.1.3, 1.1.1.70
   H2O + NADP + Acetaldehyde → 2 H+ + NADPH + Acetate  (cytosol)
   Genes: BPNJPA_14555

5. 3-aminopropanal:NAD+ oxidoreductase, EC 1.2.1.3, 1.1.1.70
   2 H+ + NADH + beta-Alanine ⇌ H2O + NAD + 3-Aminopropanal  (cytosol)
   Genes: BPNJPA_14555

6. Glycerol:NAD+ oxidoreductase, EC 1.1.1.1
   NAD + Glycerol ⇌ H+ + NADH + D-Glyceraldehyde  (cytosol)
   Genes: BPNJPA_00280 or BPNJPA_00800 or BPNJPA_09320 or BPNJPA_12300

7. D-Glyceraldehyde:NAD+ oxidoreductase, EC 1.2.1.3, 1.1.1.70
   H2O + NAD + D-Glyceraldehyde → 2 H+ + NADH + Glycerate  (cytosol)
   Genes: BPNJPA_14555

8. 4-Aminobutyraldehyde:NAD+ oxidoreductase, EC 1.2.1.3, 1.1.1.70
   H2O + NADP + 4-Aminobutanal → 2 H+ + NADPH + GABA  (cytosol)
   Genes: BPNJPA_14555

9. Retinol:NAD+ oxidoreductase, EC 1.1.1.1
   NAD + Retinol ⇌ H+ + NADH + Retinal  (cytosol)
   Genes: BPNJPA_00800

10. Tryptamine:oxygen oxidoreductase(deaminating)(flavin-containing), EC 1.4.3.4, 1.4.3.9
   H2O + O2 + Tryptamine → H2O2 + NH3 + Indoleacetaldehyde  (cytosol)
   Genes: BPNJPA_01110

11. Indole-3-acetaldehyde:NAD+ oxidoreductase, EC 1.2.1.3, 1.1.1.70
   H2O + NAD + Indoleacetaldehyde ⇌ 2 H+ + NADH + Indoleacetate  (cytosol)
   Genes: BPNJPA_14555

12. Propane-1,3-diol:NAD+ 1-oxidoreductase, EC 1.1.1.1
   H+ + NADH + Propanal ⇌ NAD + Optal  (cytosol)
   Genes: BPNJPA_00800 or BPNJPA_01710 or BPNJPA_07535 or BPNJPA_09015 or BPNJPA_12475

13. Tyramine:oxygen oxidoreductase(deaminating)(flavin-containing), EC 1.4.3.4, 1.4.3.9
   H2O + O2 + Tyramine → H2O2 + NH3 + 4-Hydroxyphenylacetaldehyde  (cytosol)
   Genes: BPNJPA_01110

14. 4-Hydroxyphenylethanol:NAD+ oxidoreductase, EC 1.1.1.1
   NAD + Tyrosol ⇌ H+ + NADH + 4-Hydroxyphenylacetaldehyde  (cytosol)
   Genes: BPNJPA_00800

15. Aminoacetone:oxygen oxidoreductase(deaminating)(flavin-containing), EC 1.4.3.4, 1.4.3.9
   H2O + O2 + Aminoacetone → H2O2 + NH3 + 2-Oxopropanal  (cytosol)
   Genes: BPNJPA_01110

16. ALDEHYDE DEHYDROGENASE, EC 1.2.1.3, 1.1.1.70
   H2O + NAD + 2-Oxopropanal → 2 H+ + Pyruvate + NADH  (cytosol)
   Genes: BPNJPA_14555

17. 4-[(1R)-2-Amino-1-hydroxyethyl]-1,2-benzenediol:oxygen oxidoreductase(deaminating)(flavin-containing), EC 1.4.3.4, 1.4.3.9
   H2O + O2 + Arterenol → H2O2 + NH3 + 3,4-Dihydroxymandelaldehyde  (cytosol)
   Genes: BPNJPA_01110

18. 3,4-Dihydroxyphenylethyleneglycol:NAD+ oxidoreductase, EC 1.1.1.1
   NAD + 3,4-Dihydroxyphenylethyleneglycol ⇌ H+ + NADH + 3,4-Dihydroxymandelaldehyde  (cytosol)
   Genes: BPNJPA_00800

19. 3,4-Dihydroxymandelaldehyde:NAD+ oxidoreductase, EC 1.2.1.3, 1.1.1.70
   H2O + NAD + 3,4-Dihydroxymandelaldehyde ⇌ 2 H+ + NADH + Dihydroxymandelic acid  (cytosol)
   Genes: BPNJPA_14555

20. 4-aminobutanal:NAD+ 1-oxidoreductase, EC 1.2.1.3, 1.1.1.70
   H2O + NAD + 4-Aminobutanal → 2 H+ + NADH + GABA  (cytosol)
   Genes: BPNJPA_14555

21. Phenylethylalcohol:NAD+ oxidoreductase, EC 1.1.1.1
   NAD + 2-phenylethanol ⇌ H+ + NADH + alpha-Tolualdehyde  (cytosol)
   Genes: BPNJPA_00800

22. Phenethylamine:oxygen oxidoreductase (deaminating), EC 1.4.3.4, 1.4.3.9
   H2O + O2 + Phenethylamine → H2O2 + NH3 + alpha-Tolualdehyde  (cytosol)
   Genes: BPNJPA_01110

23. 5-Hydroxytryptamine:oxygen oxidoreductase(deaminating)(flavin-containing), EC 1.4.3.4, 1.4.3.9
   H2O + O2 + Serotonin → H2O2 + NH3 + 5-Hydroxyindoleacetaldehyde  (cytosol)
   Genes: BPNJPA_01110

24. 5-Hydroxyindoleacetaldehyde:NAD+ oxidoreductase, EC 1.2.1.3, 1.1.1.70
   H2O + NAD + 5-Hydroxyindoleacetaldehyde ⇌ 2 H+ + NADH + 5-Hydroxyindoleacetate  (cytosol)
   Genes: BPNJPA_14555

25. 4-[(1R)-1-Hydroxy-2-(methylamino)ethyl]-1,2-benzenediol:oxygen oxidoreductase(deaminating)(flavin-containing), EC 1.4.3.4, 1.4.3.9
   H2O + O2 + L-Adrenaline → H2O2 + Methanamine + 3,4-Dihydroxymandelaldehyde  (cytosol)
   Genes: BPNJPA_01110

26. 2-Propyn-1-al:NAD+ oxidoreductase, EC 1.2.1.3, 1.1.1.70
   H2O + NAD + 2-Propyn-1-al ⇌ 2 H+ + NADH + Propynoate  (cytosol)
   Genes: BPNJPA_14555

27. D-Glucuronolactone:NAD+ oxidoreductase, EC 1.2.1.3, 1.1.1.70
   2 H2O + NAD + Glucurone → 3 H+ + NADH + D-Glucarate  (cytosol)
   Genes: BPNJPA_14555

28. 4-Trimethylammoniobutanal:NAD+ 1-oxidoreductase, EC 1.2.1.3, 1.1.1.70
   H2O + NAD + 4-Trimethylammoniobutanal ⇌ 2 H+ + NADH + gamma-butyrobetaine  (cytosol)
   Genes: BPNJPA_14555

29. (S)-Methylmalonate semialdehyde:NAD+ oxidoreductase, EC 1.2.1.3, 1.1.1.70
   H2O + NAD + 3-Oxo-2-methylpropanoate ⇌ 2 H+ + NADH + Methylmalonate  (cytosol)
   Genes: BPNJPA_14555

30. N-Acetylputrescine:oxygen oxidoreductase(deaminating)(flavin-containing), EC 1.4.3.4, 1.4.3.9
   H2O + O2 + N-Acetylputrescine → H2O2 + NH3 + N4-Acetylaminobutanal  (cytosol)
   Genes: BPNJPA_01110

31. N4-Acetylaminobutanal:NAD+ oxidoreductase, EC 1.2.1.3, 1.1.1.70
   H2O + NAD + N4-Acetylaminobutanal ⇌ 2 H+ + NADH + 4-Acetamidobutanoate  (cytosol)
   Genes: BPNJPA_14555

32. Imidazole acetaldehyde:NAD+ oxidoreductase, EC 1.2.1.3, 1.1.1.70
   H2O + NAD + Imidazole acetaldehyde ⇌ 2 H+ + NADH + 4-Imidazoleacetate  (cytosol)
   Genes: BPNJPA_14555

33. 4-(2-Aminoethyl)-1,2-benzenediol:oxygen oxidoreductase(deaminating)(flavin-containing), EC 1.4.3.4, 1.4.3.9
   H2O + O2 + Dopamine → H2O2 + NH3 + Protocatechuatealdehyde  (cytosol)
   Genes: BPNJPA_01110

34. 3,4-Dihydroxyphenylacetaldehyde:NAD+ oxidoreductase, EC 1.2.1.3, 1.1.1.70
   H2O + NAD + Protocatechuatealdehyde ⇌ 2 H+ + NADH + Homoprotocatechuate  (cytosol)
   Genes: BPNJPA_14555

35. N-Methylhistamine:oxygen oxidoreductase (deaminating) (copper-containing), EC 1.4.3.4, 1.4.3.9
   H2O + O2 + 3-Methylhistamine → H2O2 + NH3 + Methylimidazoleacetaldehyde  (cytosol)
   Genes: BPNJPA_01110

36. rxn03282, EC 1.1.1.1
   NAD + 5beta-Cholestane-3alpha,7alpha,26-triol ⇌ H+ + NADH + 3alpha,7alpha-Dihydroxy-5beta-cholestan-26-al  (cytosol)
   Genes: BPNJPA_00800

37. 3alpha,7alpha-Dihydroxy-5beta-cholestan-26-al:NAD+ oxidoreductase, EC 1.2.1.3, 1.1.1.70
   H2O + NAD + 3alpha,7alpha-Dihydroxy-5beta-cholestan-26-al ⇌ 2 H+ + NADH + 3alpha,7alpha-Dihydroxy-5beta-cholestanate  (cytosol)
   Genes: BPNJPA_14555

38. 3-Methoxytyramine:oxygen oxidoreductase (deaminating) (copper-containing), EC 1.4.3.4, 1.4.3.9
   H2O + O2 + 3-Methoxytyramine → H2O2 + NH3 + 3-Methoxy-4-hydroxyphenylacetaldehyde  (cytosol)
   Genes: BPNJPA_01110

39. L-Normetanephrine:oxygen oxidoreductase (deaminating) (copper-containing), EC 1.4.3.4, 1.4.3.9
   H2O + O2 + L-Normetanephrine → H2O2 + NH3 + 3-Methoxy-4-hydroxyphenylglycolaldehyde  (cytosol)
   Genes: BPNJPA_01110

40. 3-Methoxy-4-hydroxyphenylglycolaldehyde:NAD+ oxidoreductase, EC 1.2.1.3, 1.1.1.70
   H2O + NAD + 3-Methoxy-4-hydroxyphenylglycolaldehyde ⇌ 2 H+ + NADH + Vanillylmandelic acid  (cytosol)
   Genes: BPNJPA_14555

41. L-Metanephrine:oxygen oxidoreductase (deaminating) (flavin-containing), EC 1.4.3.4, 1.4.3.9
   H2O + O2 + L-Metanephrine → H2O2 + Methanamine + 3-Methoxy-4-hydroxyphenylglycolaldehyde  (cytosol)
   Genes: BPNJPA_01110

42. 3-Hydroxykynurenamine:oxygen oxidoreductase(deaminating)(flavin-containing), EC 1.4.3.4, 1.4.3.9
   O2 + 3-Hydroxykynurenamine → H2O2 + NH3 + Quinoline-4,8-diol  (cytosol)
   Genes: BPNJPA_01110

43. 5-Hydroxykynurenamine:oxygen oxidoreductase(deaminating)(flavin-containing), EC 1.4.3.4, 1.4.3.9
   O2 + 5-Hydroxykynurenamine → H2O2 + NH3 + Quinoline-4,6-diol  (cytosol)
   Genes: BPNJPA_01110

44. Chloroacetaldehyde:NAD+ oxidoreductase, EC 1.2.1.3, 1.1.1.70
   H2O + NAD + 2-Chloroethanal ⇌ 2 H+ + NADH + Chloroacetic acid  (cytosol)
   Genes: BPNJPA_14555

45. 3-Methylbutanol:NAD(P) oxidoreductase, EC 1.1.1.1
   NAD + Isoamyl alcohol ⇌ H+ + NADH + 3-Methylbutanal  (cytosol)
   Genes: BPNJPA_00800

46. Aldehyde:NAD+ oxidoreductase, EC 1.2.1.3, 1.1.1.70
   H2O + NAD + Perillaldehyde ⇌ 2 H+ + NADH + Perillic acid  (cytosol)
   Genes: BPNJPA_14555

47. 1-hydroxymethylnaphthalene:NAD+ oxidoreductase, EC 1.1.1.1
   NAD + 1-Naphthalenemethanol ⇌ H+ + NADH + 1-Naphthaldehyde  (cytosol)
   Genes: BPNJPA_00800

48. (2-naphthyl)methanol:NAD+ oxidoreductase, EC 1.1.1.1
   NAD + (2-Naphthyl)methanol ⇌ H+ + NADH + 2-Naphthaldehyde  (cytosol)
   Genes: BPNJPA_00800

49. Trichloroethanol:NAD+ oxidoreductase, EC 1.1.1.1
   H+ + NADH + Chloral hydrate → H2O + NAD + Trichloroethanol  (cytosol)
   Genes: BPNJPA_00800

50. 1-octanal dehydrogenase (NAD+), EC 1.2.1.3, 1.1.1.70
   H2O + NAD + octanal ⇌ 2 H+ + NADH + octanoate  (cytosol)
   Genes: BPNJPA_14555

51. fatty aldehyde dehydrogenase, EC 1.2.1.3, 1.1.1.70
   H2O + NAD + 1-Octanal ⇌ 2 H+ + NADH + octanoate  (cytosol)
   Genes: BPNJPA_14555

52. alcophosphamide:NAD+ oxidoreductase, EC 1.1.1.1
   H+ + NADH + Aldophosphamide ⇌ NAD + Alcophosphamide  (cytosol)
   Genes: BPNJPA_00800

53. 2-phenyl-1,3-propanediol monocarbamate:NAD+ oxidoreductase, EC 1.1.1.1
   NAD + 2-Phenyl-1,3-propanediol monocarbamate ⇌ H+ + NADH + 3-Carbamoyl-2-phenylpropionaldehyde  (cytosol)
   Genes: BPNJPA_00800

54. 4-hydroxy-5-phenyltetrahydro-1,3-oxazin-2-one:NAD+ oxidoreductase, EC 1.1.1.1
   NAD + 4-Hydroxy-5-phenyltetrahydro-1,3-oxazin-2-one ⇌ H+ + NADH + 5-Phenyl-1,3-oxazinane-2,4-dione  (cytosol)
   Genes: BPNJPA_00800

55. didemethylcitalopram:oxygen oxidoreductase(deaminating)(flavin-containing), EC 1.4.3.4, 1.4.3.9
   H2O + O2 + Didemethylcitalopram → H2O2 + NH3 + Citalopram aldehyde  (cytosol)
   Genes: BPNJPA_01110

56. Citalopram:oxygen oxidoreductase(deaminating)(flavin-containing), EC 1.4.3.4, 1.4.3.9
   H2O + O2 + Citalopram → H2O2 + Citalopram aldehyde + (CH3)2NH  (cytosol)
   Genes: BPNJPA_01110

57. Demethylcitalopram:oxygen oxidoreductase(deaminating)(flavin-containing), EC 1.4.3.4, 1.4.3.9
   H2O + O2 + Demethylcitalopram → H2O2 + Methanamine + Citalopram aldehyde  (cytosol)
   Genes: BPNJPA_01110

58. trans-3-Chloro-2-propene-1-ol:NAD+ oxidoreductase, EC 1.1.1.1
   NAD + trans-3-Chloro-2-propene-1-ol ⇌ H+ + NADH + 3-Chloroallyl aldehyde  (cytosol)
   Genes: BPNJPA_00800

59. cis-3-Chloro-2-propene-1-ol:NAD+ oxidoreductase, EC 1.1.1.1
   NAD + cis-3-Chloro-2-propene-1-ol ⇌ H+ + NADH + cis-3-Chloroallyl aldehyde  (cytosol)
   Genes: BPNJPA_00800

60. 3-Butyn-1-al:NAD+ oxidoreductase, EC 1.2.1.3, 1.1.1.70
   H2O + NAD + 3-Butyn-1-al ⇌ 2 H+ + NADH + 3-Butynoate  (cytosol)
   Genes: BPNJPA_14555

Genes: BPNJPA_14555, BPNJPA_00800, BPNJPA_00280, BPNJPA_09320, BPNJPA_12300, BPNJPA_01110, BPNJPA_01710, BPNJPA_07535, BPNJPA_09015, BPNJPA_12475